Model Exported from COBRA Toolbox (emilpaulitz/PCM): MetaCyc:photorespiration III
Organism: an organism or community that the file does not name
3 reactions and 5 genes.

reaction | equation | compartment | EC | gene rule | PMID
GCEAK_h: GCEA kinase | Adenosine 5-triphosphate + Glycerate → Adenosine 5-diphosphate + H+, proton + 3-Phosphoglycerate | chloroplast | 2.7.1.31 | - | -
RBO_h: RuBisCO | O2, oxygen + Ribulose 1,5-bisphosphate + 3 rubisco carboxylation/oxygenation constraint → 2 H+, proton + 3-Phosphoglycerate + 2-Phosphoglycolate | chloroplast | 4.1.1.39 | (lcl_NC_040929.1_prot_YP_009555905.1_29 and At1g67090) or (lcl_NC_040929.1_prot_YP_009555905.1_29 and At5g38410) or (lcl_NC_040929.1_prot_YP_009555905.1_29 and At5g38420) or (lcl_NC_040929.1_prot_YP_009555905.1_29 and At5g38430) | -
R01334: 2-phosphoglycolate phosphohydrolase | H2O, water + 2-Phosphoglycolate → Orthophosphate + Glycolate | chloroplast | 3.1.3.18 | - | -